AGORA2 Clostridium botulinum E1 str BoNT E Beluga: Pyrimidine catabolism
Organism: Clostridium botulinum E1 str BoNT E Beluga
17 reactions and 16 genes.

- dCMP + H2O + H+ => dUMP + Ammonium in the cytosol. dCMP deaminase irreversible, encoded by g.2143.peg.2299.
- dUMP + H2O => Deoxyuridine + phosphate in the cytosol. 5-Nucleotidase (dUMP) (EC 3.1.3.5, 3.1.3.89), encoded by ((g.2143.peg.3172 or g.2143.peg.122)) or ((g.2143.peg.3698)).
- dCTP + 2 H2O => dUMP + Ammonium + Diphosphate in the cytosol. dCTP aminohydrolase (dUMP-forming), encoded by g.2143.peg.3403.
- (S)-dihydroorotate + NAD+ => H+ + NADH + Orotate in the cytosol. NAD dependent dihydoorotic acid dehydrogenase, encoded by 536233.3.1089_10.peg or 536233.3.1090_11.peg.
- 5,6-dihydrouracil + H2O => N-carbamoyl-beta-alaninate + H+ in the cytosol. Dihydropyrimidinase (5, 6-Dihydrouracil) (EC 3.5.2.2), encoded by g.2143.peg.3452.
- 5,6-dihydrothymine + H2O => 3-Ureidoisobutyrate + H+ in the cytosol. Dihydropyrimidinase (Dihydrothymine) (EC 3.5.2.2), encoded by g.2143.peg.3452.
- 5,6-dihydrouracil + NADP+ <=> H+ + NADPH + uracil in the cytosol. Dihydrouracil Dehydrogenase (NADP) (EC 1.3.1.2), encoded by g.2143.peg.2480 or g.2143.peg.349.
- phosphate + Uridine <=> alpha-D-Ribose 1-phosphate + uracil in the cytosol. Pyrimidine-Nucleoside Phosphorylase (Uracil) (EC 2.4.2.2, 2.4.2.3), encoded by ((g.2143.peg.2596)) or ((g.2143.peg.2848 or g.2143.peg.1377)).
- cytosine + alpha-D-Ribose 1-phosphate <=> Cytidine + phosphate in the cytosol. pyrimidine nucleoside phosphorylase cytosine (EC 2.4.2.2), encoded by g.2143.peg.2596.
- Cytidine + H2O + H+ => Ammonium + Uridine in the cytosol. Cytidine Deaminase (EC 3.5.4.5), encoded by ((g.2143.peg.3403)) or ((g.2143.peg.352)).
- 5,6-dihydrothymine + NADP+ <=> H+ + NADPH + Thymine in the cytosol. Dihydrothymin Dehydrogenase (NADP) (EC 1.3.1.2), encoded by g.2143.peg.2480 or g.2143.peg.349.
- dUTP + H2O => dUMP + H+ + Diphosphate in the cytosol. DUTP Diphosphatase (EC 3.6.1.-, 3.6.1.23, 3.6.1.9), encoded by ((g.2143.peg.2297)) or ((g.2143.peg.97)).
- H2O + UMP => phosphate + Uridine in the cytosol. 5-Nucleotidase (UMP) (EC 3.1.3.5), encoded by g.2143.peg.3172 or g.2143.peg.122.
- dCMP + H2O => Deoxycytidine + phosphate in the cytosol. 5-Nucleotidase (dCMP) (EC 3.1.3.5, 3.1.3.89), encoded by g.2143.peg.3172 or g.2143.peg.122.
- Deoxycytidine + H2O + H+ => Deoxyuridine + Ammonium in the cytosol. Deoxycytidine Deaminase (EC 3.5.4.5), encoded by ((g.2143.peg.3403)) or ((g.2143.peg.352)).
- CMP + H2O => Cytidine + phosphate in the cytosol. 5-Nucleotidase (CMP) (EC 3.1.3.5, 3.1.3.91), encoded by g.2143.peg.122 or g.2143.peg.3172.
- dTMP + H2O => phosphate + Thymidine in the cytosol. 5-Nucleotidase (dTMP) (EC 3.1.3.35, 3.1.3.5, 3.1.3.89), encoded by g.2143.peg.3172 or g.2143.peg.122.

Genes: g.2143.peg.3403, g.2143.peg.352, g.2143.peg.2299, 536233.3.1089_10.peg, 536233.3.1090_11.peg, g.2143.peg.3452, g.2143.peg.2480, g.2143.peg.349, g.2143.peg.2297, g.2143.peg.97, g.2143.peg.3172, g.2143.peg.122, g.2143.peg.3698, g.2143.peg.2596, g.2143.peg.2848, g.2143.peg.1377